One subsystem of SRR9222406.asm1 (Gibbons-Lab/2021_microbiome_course_data), a genome-scale metabolic model of an organism or community that the file does not name: 4 reactions and 3 genes.
The model file names no subsystems; reactions are grouped by the subsystem or pathway that their identifiers have in BiGG, VMH, KEGG or MetaCyc, so a group may be only a fragment of its pathway.

1. Dihydropyrimidinase (5,6-dihydrouracil), EC 3.5.2.2
   5,6-dihydrouracil + H2O → N-Carbamoyl-beta-alanine + H+  (cytosol)
   Genes: k141_648_114

2. Dihydropyrimidinase (dihydrothymine), EC 3.5.2.2
   5,6-Dihydrothymine + H2O → 3-Ureidoisobutyrate + H+  (cytosol)
   Genes: k141_648_114

3. Dihydrouracil dehydrogenase (NADP), EC 1.3.1.2
   5,6-dihydrouracil + NADP+ ⇌ H+ + NADPH + Uracil  (cytosol)
   Genes: k141_432_376 or (k141_432_376 and k141_446_64)

4. Dihydrothymin dehydrogenase (NADP), EC 1.3.1.2
   5,6-Dihydrothymine + NADP+ ⇌ H+ + NADPH + Thymine  (cytosol)
   Genes: k141_432_376 or (k141_432_376 and k141_446_64)

Subsystem: Pyrimidine catabolism